blankName (saracardoso/Metabolic_Models): Peptide metabolism (part 2 of 2)
Organism: Homo sapiens
242 reactions.

- H+ + 2 H2O + Lysyl-Arginyl-Leucine -> arginine + leucine + lysine in the cytosol. Metabolism (Formation/Degradation) of LysArgLeu, no gene assigned. Closed in the default model.
- 2 H2O + Lysyl-Cysteinyl-Histidine -> cysteine + histidine + lysine in the cytosol. Metabolism (Formation/Degradation) of LysCysHis, no gene assigned. Closed in the default model.
- 2 H2O + Lysyl-Glutaminyl-Phenylalanine -> glutamine + lysine + phenylalanine in the cytosol. Metabolism (Formation/Degradation) of LysGlnPhe, no gene assigned. Closed in the default model.
- 2 H2O + Lysyl-Lysyl-Lysine -> 3 lysine in the cytosol. Metabolism (Formation/Degradation) of LysLysLys, no gene assigned. Closed in the default model.
- 2 H2O + Lysyl-Phenylalanyl-Isoleucine -> isoleucine + lysine + phenylalanine in the cytosol. Metabolism (Formation/Degradation) of LysPheIle, no gene assigned. Closed in the default model.
- 2 H2O + Lysyl-Tryptophanyl-Arginine -> arginine + lysine + tryptophan in the cytosol. Metabolism (Formation/Degradation) of LysTrpArg, no gene assigned. Closed in the default model.
- 2 H2O + Lysyl-Tyrosyl-Isoleucine -> isoleucine + lysine + tyrosine in the cytosol. Metabolism (Formation/Degradation) of LystyrIle, no gene assigned. Closed in the default model.
- 2 H2O + Lysyl-Valyl-Phenylalanine -> lysine + phenylalanine + valine in the cytosol. Metabolism (Formation/Degradation) of LysValPhe, no gene assigned. Closed in the default model.
- 2 H2O + Lysyl-Valyl-Tryptophan -> lysine + tryptophan + valine in the cytosol. Metabolism (Formation/Degradation) of LysValTrp, no gene assigned. Closed in the default model.
- 2 H2O + Methionyl-Arginyl-Leucine -> arginine + leucine + methionine in the cytosol. Metabolism (Formation/Degradation) of MetArgLeu, no gene assigned. Closed in the default model.
- 2 H2O + Methionyl-Asparaginyl-Tyrosine -> asparagine + methionine + tyrosine in the cytosol. Metabolism (Formation/Degradation) of MetAsntyr, no gene assigned. Closed in the default model.
- 2 H2O + Methionyl-Glutaminyl-Tyrosine -> glutamine + methionine + tyrosine in the cytosol. Metabolism (Formation/Degradation) of MetGlntyr, no gene assigned. Closed in the default model.
- 2 H2O + Methionyl-Glycyl-Arginine -> arginine + glycine + methionine in the cytosol. Metabolism (Formation/Degradation) of MetGlyArg, no gene assigned. Closed in the default model.
- 2 H2O + Methionyl-Histidyl-Lysine -> histidine + lysine + methionine in the cytosol. Metabolism (Formation/Degradation) of MetHisLys, no gene assigned. Closed in the default model.
- 2 H2O + Methionyl-Methionyl-Isoleucine -> isoleucine + 2 methionine in the cytosol. Metabolism (Formation/Degradation) of MetMetIle, no gene assigned. Closed in the default model.
- 2 H2O + Methionyl-Phenylalanyl-Arginine -> arginine + methionine + phenylalanine in the cytosol. Metabolism (Formation/Degradation) of MetPheArg, no gene assigned. Closed in the default model.
- 2 H2O + Methionyl-Tryptophanyl-Phenylalanine -> methionine + phenylalanine + tryptophan in the cytosol. Metabolism (Formation/Degradation) of MetTrpPhe, no gene assigned. Closed in the default model.
- 2 H2O + Phenylalanyl-Asparaginyl-Methionine -> asparagine + methionine + phenylalanine in the cytosol. Metabolism (Formation/Degradation) of PheAsnMet, no gene assigned. Closed in the default model.
- H2O + Phenylalanyl-Aspartate -> aspartate + phenylalanine in the cytosol. Metabolism (Formation/Degradation) of PheAsp, no gene assigned. Closed in the default model.
- 2 H2O + Phenylalanyl-Glutaminyl-Phenylalanine -> glutamine + 2 phenylalanine in the cytosol. Metabolism (Formation/Degradation) of PheGlnPhe, no gene assigned. Closed in the default model.
- H2O + Phenylalanyl-Leucine -> leucine + phenylalanine in the cytosol. Metabolism (Formation/Degradation) of PheLeu, no gene assigned. Closed in the default model.
- 2 H2O + Phenylalanyl-Leucyl-Aspartate -> aspartate + leucine + phenylalanine in the cytosol. Metabolism (Formation/Degradation) of PheLeuAsp, no gene assigned. Closed in the default model.
- 2 H2O + Phenylalanyl-Leucyl-Histidine -> histidine + leucine + phenylalanine in the cytosol. Metabolism (Formation/Degradation) of PheLeuHis, no gene assigned. Closed in the default model.
- 2 H2O + Phenylalanyl-Lysyl-Alanine -> alanine + lysine + phenylalanine in the cytosol. Metabolism (Formation/Degradation) of PheLysAla, no gene assigned. Closed in the default model.
- 2 H2O + Phenylalanyl-Lysyl-Proline -> lysine + phenylalanine + proline in the cytosol. Metabolism (Formation/Degradation) of PheLysPro, no gene assigned. Closed in the default model.
- H2O + Phenylalanyl-Phenylalanine -> 2 phenylalanine in the cytosol. Metabolism (Formation/Degradation) of PhePhe, no gene assigned. Closed in the default model.
- 2 H2O + Phenylalanyl-Phenylalaninyl-Asparagine -> asparagine + 2 phenylalanine in the cytosol. Metabolism (Formation/Degradation) of PhePheAsn, no gene assigned. Closed in the default model.
- 2 H2O + Phenylalanyl-Phenylalaninyl-Threonine -> 2 phenylalanine + threonine in the cytosol. Metabolism (Formation/Degradation) of PhePheThr, no gene assigned. Closed in the default model.
- 2 H2O + Phenylalanyl-Prolyl-Arginine -> arginine + phenylalanine + proline in the cytosol. Metabolism (Formation/Degradation) of PheProArg, no gene assigned. Closed in the default model.
- 2 H2O + Phenylalanyl-Seryl-Tryptophan -> phenylalanine + serine + tryptophan in the cytosol. Metabolism (Formation/Degradation) of PheSerTrp, no gene assigned. Closed in the default model.
- 2 H2O + Phenylalanyl-Threonyl-Lysine -> lysine + phenylalanine + threonine in the cytosol. Metabolism (Formation/Degradation) of PheThrLys, no gene assigned. Closed in the default model.
- 2 H2O + Phenylalanyl-Tryptophanyl-Leucine -> leucine + phenylalanine + tryptophan in the cytosol. Metabolism (Formation/Degradation) of PheTrpLeu, no gene assigned. Closed in the default model.
- H2O + Phenylalanyl-Tyrosine -> phenylalanine + tyrosine in the cytosol. Metabolism (Formation/Degradation) of Phetyr, no gene assigned. Closed in the default model.
- 2 H2O + Phenylalanyl-Tyrosinyl-Glutamine -> glutamine + phenylalanine + tyrosine in the cytosol. Metabolism (Formation/Degradation) of PhetyrGln, no gene assigned. Closed in the default model.
- 2 H2O + Phenylalanyl-Tyrosinyl-Lysine -> lysine + phenylalanine + tyrosine in the cytosol. Metabolism (Formation/Degradation) of PhetyrLys, no gene assigned. Closed in the default model.
- 2 H2O + Prolyl-Arginyl-Aspartate -> arginine + aspartate + proline in the cytosol. Metabolism (Formation/Degradation) of ProArgAsp, no gene assigned. Closed in the default model.
- 2 H2O + Prolyl-Arginyl-Cysteine -> arginine + cysteine + proline in the cytosol. Metabolism (Formation/Degradation) of ProArgCys, no gene assigned. Closed in the default model.
- 2 H2O + Prolyl-Asparaginyl-Cysteine -> asparagine + cysteine + proline in the cytosol. Metabolism (Formation/Degradation) of ProAsnCys, no gene assigned. Closed in the default model.
- H2O + Prolyl-Cysteine -> cysteine + proline in the cytosol. Metabolism (Formation/Degradation) of ProCys, no gene assigned. Closed in the default model.
- 2 H2O + Prolyl-Glutaminyl-Proline -> glutamine + 2 proline in the cytosol. Metabolism (Formation/Degradation) of ProGlnPro, no gene assigned. Closed in the default model.
- 2 H2O + Prolyl-Glutamatsyl-Lysine -> glutamate + lysine + proline in the cytosol. Metabolism (Formation/Degradation) of ProGluLys, no gene assigned. Closed in the default model.
- H2O + Prolyl-Histidine -> histidine + proline in the cytosol. Metabolism (Formation/Degradation) of ProHis, no gene assigned. Closed in the default model.
- 2 H2O + Prolyl-Histidyl-Tyrosine -> H+ + histidine + proline + tyrosine in the cytosol. Metabolism (Formation/Degradation) of ProHistyr, no gene assigned. Closed in the default model.
- 2 H2O + Prolyl-Leucyl-Arginine -> arginine + leucine + proline in the cytosol. Metabolism (Formation/Degradation) of ProLeuArg, no gene assigned. Closed in the default model.
- 2 H2O + Prolyl-Lysyl-Proline -> lysine + 2 proline in the cytosol. Metabolism (Formation/Degradation) of ProLysPro, no gene assigned. Closed in the default model.
- H2O + Prolyl-Phenylalanine -> phenylalanine + proline in the cytosol. Metabolism (Formation/Degradation) of ProPhe, no gene assigned. Closed in the default model.
- 2 H2O + Prolyl-Prolyl-Arginine -> arginine + 2 proline in the cytosol. Metabolism (Formation/Degradation) of ProProArg, no gene assigned. Closed in the default model.
- 2 H2O + Prolyl-Prolyl-Proline -> 3 proline in the cytosol. Metabolism (Formation/Degradation) of ProProPro, no gene assigned. Closed in the default model.
- 2 H2O + Prolyl-Tryptophanyl-Lysine -> lysine + proline + tryptophan in the cytosol. Metabolism (Formation/Degradation) of ProTrpLys, no gene assigned. Closed in the default model.
- 2 H2O + Prolyl-Tryptophanyl-Threonine -> proline + threonine + tryptophan in the cytosol. Metabolism (Formation/Degradation) of ProTrpThr, no gene assigned. Closed in the default model.
- 2 H2O + Prolyl-Valyl-Glutamine -> glutamine + proline + valine in the cytosol. Metabolism (Formation/Degradation) of ProValGln, no gene assigned. Closed in the default model.
- 2 H2O + Seryl-Arginyl-Alanine -> alanine + arginine + serine in the cytosol. Metabolism (Formation/Degradation) of SerArgAla, no gene assigned. Closed in the default model.
- 2 H2O + Seryl-Arginyl-Tryptophan -> arginine + serine + tryptophan in the cytosol. Metabolism (Formation/Degradation) of SerArgTrp, no gene assigned. Closed in the default model.
- 2 H2O + Seryl-Cysteinyl-Arginine -> arginine + cysteine + serine in the cytosol. Metabolism (Formation/Degradation) of SerCysArg, no gene assigned. Closed in the default model.
- 2 H2O + Seryl-Glycyl-Glutamate -> glutamate + glycine + serine in the cytosol. Metabolism (Formation/Degradation) of SerGlyGlu, no gene assigned. Closed in the default model.
- 2 H2O + Seryl-Lysyl-Histidine -> histidine + lysine + serine in the cytosol. Metabolism (Formation/Degradation) of SerLysHis, no gene assigned. Closed in the default model.
- 2 H2O + Seryl-Phenylalanyl-Lysine -> lysine + phenylalanine + serine in the cytosol. Metabolism (Formation/Degradation) of SerPheLys, no gene assigned. Closed in the default model.
- 2 H2O + Seryl-Tryptophanyl-Histidine -> histidine + serine + tryptophan in the cytosol. Metabolism (Formation/Degradation) of SerTrpHis, no gene assigned. Closed in the default model.
- 2 H2O + Threonyl-Arginyl-Tyrosine -> arginine + threonine + tyrosine in the cytosol. Metabolism (Formation/Degradation) of ThrArgtyr, no gene assigned. Closed in the default model.
- 2 H2O + Threonyl-Asparaginyl-Tyrosine -> asparagine + threonine + tyrosine in the cytosol. Metabolism (Formation/Degradation) of ThrAsntyr, no gene assigned. Closed in the default model.
- 2 H2O + Threonyl-Glutaminyl-Glutamate -> glutamate + glutamine + threonine in the cytosol. Metabolism (Formation/Degradation) of ThrGlnGlu, no gene assigned. Closed in the default model.
- 2 H2O + Threonyl-Glutaminyl-Tyrosine -> glutamine + threonine + tyrosine in the cytosol. Metabolism (Formation/Degradation) of ThrGlntyr, no gene assigned. Closed in the default model.
- 2 H2O + Threonyl-Histidinyl-Histidine -> 2 histidine + threonine in the cytosol. Metabolism (Formation/Degradation) of ThrHisHis, no gene assigned. Closed in the default model.
- 2 H2O + Threonyl-Isoleucyl-Arginine -> arginine + isoleucine + threonine in the cytosol. Metabolism (Formation/Degradation) of ThrIleArg, no gene assigned. Closed in the default model.
- 2 H2O + Threonyl-Methionyl-Arginine -> arginine + methionine + threonine in the cytosol. Metabolism (Formation/Degradation) of ThrMetArg, no gene assigned. Closed in the default model.
- 2 H2O + Threonyl-Phenylalanyl-Arginine -> arginine + phenylalanine + threonine in the cytosol. Metabolism (Formation/Degradation) of ThrPheArg, no gene assigned. Closed in the default model.
- 2 H2O + Threonyl-Seryl-Arginine -> arginine + serine + threonine in the cytosol. Metabolism (Formation/Degradation) of ThrSerArg, no gene assigned. Closed in the default model.
- 2 H2O + Threonyl-Threonyl-Arginine -> arginine + 2 threonine in the cytosol. Metabolism (Formation/Degradation) of ThrThrArg, no gene assigned. Closed in the default model.
- 2 H2O + Threonyl-Tyrosyl-Methionine -> methionine + threonine + tyrosine in the cytosol. Metabolism (Formation/Degradation) of ThrtyrMet, no gene assigned. Closed in the default model.
- 2 H2O + Tryptophanyl-Alanyl-Proline -> alanine + proline + tryptophan in the cytosol. Metabolism (Formation/Degradation) of TrpAlaPro, no gene assigned. Closed in the default model.
- 2 H2O + Tryptophanyl-Arginyl-Alanine -> alanine + arginine + tryptophan in the cytosol. Metabolism (Formation/Degradation) of TrpArgAla, no gene assigned. Closed in the default model.
- 2 H2O + Tryptophanyl-Aspartyl-Aspartate -> 2 aspartate + tryptophan in the cytosol. Metabolism (Formation/Degradation) of TrpAspAsp, no gene assigned. Closed in the default model.
- 2 H2O + Tryptophanyl-Glutaminyl-Glutamine -> 2 glutamine + tryptophan in the cytosol. Metabolism (Formation/Degradation) of TrpGlnGln, no gene assigned. Closed in the default model.
- 2 H2O + Tryptophanyl-Glutamyl-Glycine -> glutamate + glycine + tryptophan in the cytosol. Metabolism (Formation/Degradation) of TrpGluGly, no gene assigned. Closed in the default model.
- 2 H2O + Tryptophanyl-Glutamyl-Leucine -> glutamate + leucine + tryptophan in the cytosol. Metabolism (Formation/Degradation) of TrpGluLeu, no gene assigned. Closed in the default model.
- 2 H2O + Tryptophanyl-Glutamyl-Proline -> glutamate + proline + tryptophan in the cytosol. Metabolism (Formation/Degradation) of TrpGluPro, no gene assigned. Closed in the default model.
- 2 H2O + Tryptophanyl-Glutamyl-Tyrosine -> glutamate + tryptophan + tyrosine in the cytosol. Metabolism (Formation/Degradation) of TrpGlutyr, no gene assigned. Closed in the default model.
- 2 H2O + Tryptophanyl-Glycyl-Valine -> glycine + tryptophan + valine in the cytosol. Metabolism (Formation/Degradation) of TrpGlyVal, no gene assigned. Closed in the default model.
- 2 H2O + Tryptophanyl-Histidyl-Methionine -> histidine + methionine + tryptophan in the cytosol. Metabolism (Formation/Degradation) of TrpHisMet, no gene assigned. Closed in the default model.
- 2 H2O + Tryptophanyl-Isoleucyl-Lysine -> isoleucine + lysine + tryptophan in the cytosol. Metabolism (Formation/Degradation) of TrpIleLys, no gene assigned. Closed in the default model.
- 2 H2O + Tryptophanyl-Isoleucyl-Tryptophan -> isoleucine + 2 tryptophan in the cytosol. Metabolism (Formation/Degradation) of TrpIleTrp, no gene assigned. Closed in the default model.
- 2 H2O + Tryptophanyl-Leucyl-Valine -> leucine + tryptophan + valine in the cytosol. Metabolism (Formation/Degradation) of TrpLeuVal, no gene assigned. Closed in the default model.
- H2O + Tryptophanyl-Lysine -> lysine + tryptophan in the cytosol. Metabolism (Formation/Degradation) of TrpLys, no gene assigned. Closed in the default model.
- 2 H2O + Tryptophanyl-Methionyl-Arginine -> arginine + methionine + tryptophan in the cytosol. Metabolism (Formation/Degradation) of TrpMetArg, no gene assigned. Closed in the default model.
- 2 H2O + Tryptophanyl-Methionyl-Valine -> methionine + tryptophan + valine in the cytosol. Metabolism (Formation/Degradation) of TrpMetVal, no gene assigned. Closed in the default model.
- H2O + Tryptophanyl-Phenylalanine -> phenylalanine + tryptophan in the cytosol. Metabolism (Formation/Degradation) of TrpPhe, no gene assigned. Closed in the default model.
- 2 H2O + Tryptophanyl-Prolyl-Leucine -> leucine + proline + tryptophan in the cytosol. Metabolism (Formation/Degradation) of TrpProLeu, no gene assigned. Closed in the default model.
- 2 H2O + Tryptophanyl-Prolyl-Valine -> proline + tryptophan + valine in the cytosol. Metabolism (Formation/Degradation) of TrpProVal, no gene assigned. Closed in the default model.
- 2 H2O + Tryptophanyl-Seryl-Tyrosine -> serine + tryptophan + tyrosine in the cytosol. Metabolism (Formation/Degradation) of TrpSertyr, no gene assigned. Closed in the default model.
- 2 H2O + Tryptophanyl-Threonyl-Glutamate -> glutamate + threonine + tryptophan in the cytosol. Metabolism (Formation/Degradation) of TrpThrGlu, no gene assigned. Closed in the default model.
- 2 H2O + Tryptophanyl-Threonyl-Isoleucine -> isoleucine + threonine + tryptophan in the cytosol. Metabolism (Formation/Degradation) of TrpThrIle, no gene assigned. Closed in the default model.
- 2 H2O + Tryptophanyl-Threonyl-Tyrosine -> threonine + tryptophan + tyrosine in the cytosol. Metabolism (Formation/Degradation) of TrpThrtyr, no gene assigned. Closed in the default model.
- 2 H2O + Tryptophanyl-Tyrosyl-Glutamine -> glutamine + tryptophan + tyrosine in the cytosol. Metabolism (Formation/Degradation) of TrptyrGln, no gene assigned. Closed in the default model.
- 2 H2O + Tryptophanyl-Tyrosyl-Tyrosine -> tryptophan + 2 tyrosine in the cytosol. Metabolism (Formation/Degradation) of Trptyrtyr, no gene assigned. Closed in the default model.
- 2 H2O + Tryptophanyl-Valyl-Aspartate -> aspartate + tryptophan + valine in the cytosol. Metabolism (Formation/Degradation) of TrpValAsp, no gene assigned. Closed in the default model.
- H2O + Tyrosyl-Alanine -> alanine + tyrosine in the cytosol. Metabolism (Formation/Degradation) of TyrAla, no gene assigned. Closed in the default model.
- 2 H2O + Tyrosyl-Alaninyl-Phenylalanine -> alanine + phenylalanine + tyrosine in the cytosol. Metabolism (Formation/Degradation) of TyrAlaPhe, no gene assigned. Closed in the default model.
- 2 H2O + Tyrosyl-Arginyl-Glutamate -> arginine + glutamate + tyrosine in the cytosol. Metabolism (Formation/Degradation) of TyrArgGlu, no gene assigned. Closed in the default model.
- 2 H2O + Tyrosyl-Arginyl-Serine -> arginine + serine + tyrosine in the cytosol. Metabolism (Formation/Degradation) of TyrArgSer, no gene assigned. Closed in the default model.
- 2 H2O + Tyrosyl-Aspartyl-Arginine -> arginine + aspartate + tyrosine in the cytosol. Metabolism (Formation/Degradation) of TyrAspArg, no gene assigned. Closed in the default model.
- 2 H2O + Tyrosyl-Cysteinyl-Glycine -> cysteine + glycine + tyrosine in the cytosol. Metabolism (Formation/Degradation) of TyrCysGly, no gene assigned. Closed in the default model.
- 2 H2O + Tyrosyl-Cysteinyl-Threonine -> cysteine + threonine + tyrosine in the cytosol. Metabolism (Formation/Degradation) of TyrCysThr, no gene assigned. Closed in the default model.
- H2O + Tyrosyl-Glutamate -> glutamate + tyrosine in the cytosol. Metabolism (Formation/Degradation) of TyrGlu, no gene assigned. Closed in the default model.
- 2 H2O + Tyrosyl-Leucyl-Arginine -> arginine + leucine + tyrosine in the cytosol. Metabolism (Formation/Degradation) of TyrLeuArg, no gene assigned. Closed in the default model.
- 2 H2O + Tyrosyl-Phenylalanyl-Tyrosine -> phenylalanine + 2 tyrosine in the cytosol. Metabolism (Formation/Degradation) of TyrPhetyr, no gene assigned. Closed in the default model.
- H2O + Tyrosyl-Threonine -> threonine + tyrosine in the cytosol. Metabolism (Formation/Degradation) of TyrThr, no gene assigned. Closed in the default model.
- 2 H2O + Tyrosyl-Tryptophanyl-Phenylalanine -> phenylalanine + tryptophan + tyrosine in the cytosol. Metabolism (Formation/Degradation) of TyrTrpPhe, no gene assigned. Closed in the default model.
- H2O + Tyrosyl-Tyrosine -> 2 tyrosine in the cytosol. Metabolism (Formation/Degradation) of Tyrtyr, no gene assigned. Closed in the default model.
- 2 H2O + Tyrosyl-Valyl-Methionine -> methionine + tyrosine + valine in the cytosol. Metabolism (Formation/Degradation) of TyrValMet, no gene assigned. Closed in the default model.
- 2 H2O + Valyl-Arginyl-Glycine -> arginine + glycine + valine in the cytosol. Metabolism (Formation/Degradation) of ValArgGly, no gene assigned. Closed in the default model.
- 2 H2O + Valyl-Histidyl-Asparagine -> asparagine + histidine + valine in the cytosol. Metabolism (Formation/Degradation) of ValHisAsn, no gene assigned. Closed in the default model.
- 2 H2O + Valyl-Leucyl-Phenylalanine -> leucine + phenylalanine + valine in the cytosol. Metabolism (Formation/Degradation) of ValLeuPhe, no gene assigned. Closed in the default model.
- 2 H2O + Valyl-Lysyl-Tyrosine -> lysine + tyrosine + valine in the cytosol. Metabolism (Formation/Degradation) of ValLystyr, no gene assigned. Closed in the default model.
- 2 H2O + Valyl-Phenylalanyl-Arginine -> arginine + phenylalanine + valine in the cytosol. Metabolism (Formation/Degradation) of ValPheArg, no gene assigned. Closed in the default model.
- 2 H2O + Valyl-Prolyl-Tryptophan -> proline + tryptophan + valine in the cytosol. Metabolism (Formation/Degradation) of ValProTrp, no gene assigned. Closed in the default model.
- 2 H2O + Valyl-Seryl-Arginine -> arginine + serine + valine in the cytosol. Metabolism (Formation/Degradation) of ValSerArg, no gene assigned. Closed in the default model.
- 2 H2O + Valyl-Tryptophanyl-Phenylalanine -> phenylalanine + tryptophan + valine in the cytosol. Metabolism (Formation/Degradation) of ValTrpPhe, no gene assigned. Closed in the default model.
- 2 H2O + Valyl-Tryptophanyl-Valine -> tryptophan + 2 valine in the cytosol. Metabolism (Formation/Degradation) of ValTrpVal, no gene assigned. Closed in the default model.
- H2O + Valyl-Valine -> 2 valine in the cytosol. Metabolism (Formation/Degradation) of ValVal, no gene assigned. Closed in the default model.
- 2 H2O + Tryptophanyl-Glycyl-Aspartate -> aspartate + glycine + tryptophan in the cytosol. Metabolism (Formation/Degradation) of TrpGlyAsp, no gene assigned. Closed in the default model.